Terpenoid backbone biosynthesis in Lactobacillus jensenii 115 3 CHN
Subsystem of AGORA2 Lactobacillus jensenii 115 3 CHN, a genome-scale metabolic model of Lactobacillus jensenii 115 3 CHN, version 2.01. It holds 5 reactions and 2 genes.
Reactions are grouped by the subsystem they have in other AGORA2 strains.

- Farnesyl diphosphate + 3 Isopentenyl diphosphate → all-trans-Hexaprenyl diphosphate + 3 Diphosphate in the cytoplasm. Hexaprenyl-pyrophosphate-synthase (EC 2.5.1.83), no gene assigned.
- all-trans-Hexaprenyl diphosphate + Isopentenyl diphosphate → all-trans-Heptaprenyl diphosphate + Diphosphate in the cytoplasm. trans-hexaprenyltranstransferase (EC 2.5.1.30), no gene assigned.
- all-trans-Heptaprenyl diphosphate + Isopentenyl diphosphate → all-trans-Octaprenyl diphosphate + Diphosphate in the cytoplasm. all-trans-Heptaprenyltransferase (EC 2.5.1.90), no gene assigned.
- Dimethylallyl diphosphate + Leachianone G ⇌ Diphosphate + Sophoraflavanone G in the cytoplasm. dimethylallyl-diphosphate:leachianone-G 2-dimethylallyltransferase, encoded by HMPREF0974_RS03070.
- Water + O2 + Prenyl-L-cysteine → L-cysteine + Hydrogen peroxide + Prenal in the cytoplasm. S-prenyl-L-cysteine:oxygen oxidoreductase, encoded by WP_006586797.1.